Cardiolipin Biosynthesis CL(16:0/18:0/20:0/22:0) (SMP0098442, PW099465)

Organism: Drosophila melanogaster
Category: Metabolic

Reactions
1. NADH + Dihydroxyacetone phosphate + Hydrogen Ion => NAD + Glycerol 3-phosphate; catalyst: Glycerol-3-phosphate dehydrogenase [NAD(+)], cytoplasmic (Gpdh)
2. Palmityl-CoA + Glycerol 3-phosphate => Coenzyme A + LPA(16:0/0:0); catalyst: BcDNA.GH07066 (mino)
3. Stearoyl-CoA + LPA(16:0/0:0) => Coenzyme A + PA(16:0/18:0); catalyst: 1-acyl-sn-glycerol-3-phosphate acyltransferase (Agpat1)
4. Transport: PA(16:0/18:0) [Mitochondrial Outer Membrane] => PA(16:0/18:0) [Mitochondrial Inner Membrane]
5. Cytidine triphosphate + PA(16:0/18:0) => CDP-DG(16:0/18:0) + Pyrophosphate; catalyst: Phosphatidate cytidylyltransferase (CdsA-RA); EC 2.7.7.41
6. CDP-DG(16:0/18:0) + Glycerol 3-phosphate => Cytidine monophosphate + PGP(16:0/18:0); catalyst: CDP-diacylglycerol--glycerol-3-phosphate 3-phosphatidyltransferase (PL D); EC 2.7.8.5
7. Water + PGP(16:0/18:0) => PG(16:0/18:0) + Phosphate; catalyst: Phosphatidylglycerophosphatase and protein-tyrosine phosphatase 1 (PTPMT1)
8. PG(16:0/18:0) + CDP-DG(20:0/22:0) => Cytidine monophosphate + CL(16:0/18:0/20:0/22:0); catalyst: Probable cardiolipin synthase (CMP-forming) (CLS)

Linked pathways
Glycolysis via Dihydroxyacetone phosphate

Proteins
Phosphatidate cytidylyltransferase (CdsA-RA, B6IDT4); BcDNA.GH07066 (mino, Q9Y137); 1-acyl-sn-glycerol-3-phosphate acyltransferase (Agpat1, Q9VYJ4); Glycerol-3-phosphate dehydrogenase [NAD(+)], cytoplasmic (Gpdh, Q9VML0); CDP-diacylglycerol--glycerol-3-phosphate 3-phosphatidyltransferase (PL D, Q9VE36); Phosphatidylglycerophosphatase and protein-tyrosine phosphatase 1 (PTPMT1, Q9VCI6); Probable cardiolipin synthase (CMP-forming) (CLS, Q9VBN4)

Metabolites
CDP-DG(16:0/18:0); CDP-DG(20:0/22:0); CL(16:0/18:0/20:0/22:0); Coenzyme A; Cytidine monophosphate; Cytidine triphosphate; Dihydroxyacetone phosphate; Glycerol 3-phosphate; Hydrogen Ion; LPA(16:0/0:0); NAD; NADH; PA(16:0/18:0); PG(16:0/18:0); PGP(16:0/18:0); Palmityl-CoA; Phosphate; Pyrophosphate; Stearoyl-CoA; Water

Summary
Cardiolipin (CL) is an important component of the inner mitochondrial membrane where it constitutes about 20% of the total lipid composition. It is essential for the optimal function of numerous enzymes that are involved in mitochondrial energy metabolism (Wikipedia). Cardiolipin biosynthesis occurs mainly in the mitochondria, but there also exists an alternative synthesis route for CDP-diacylglycerol that takes place in the endoplasmic reticulum. This second route may supplement this pathway. All membrane-localized enzymes are coloured dark green in the image. First, dihydroxyacetone phosphate (or glycerone phosphate) from glycolysis is used by the cytosolic enzyme glycerol-3-phosphate dehydrogenase [NAD(+)] to synthesize sn-glycerol 3-phosphate. Second, the mitochondrial outer membrane enzyme glycerol-3-phosphate acyltransferase esterifies an acyl-group to the sn-1 position of sn-glycerol 3-phosphate to form 1-acyl-sn-glycerol 3-phosphate (lysophosphatidic acid or LPA). Third, the enzyme 1-acyl-sn-glycerol-3-phosphate acyltransferase converts LPA into phosphatidic acid (PA or 1,2-diacyl-sn-glycerol 3-phosphate) by esterifying an acyl-group to the sn-2 position of the glycerol backbone. PA is then transferred to the inner mitochondrial membrane to continue cardiolipin synthesis. Fourth, magnesium-dependent phosphatidate cytidylyltransferase catalyzes the conversion of PA into CDP-diacylglycerol. Fifth, CDP-diacylglycerol--glycerol-3-phosphate 3-phosphatidyltransferase synthesizes phosphatidylglycerophosphate (PGP). Sixth, phosphatidylglycerophosphatase and protein-tyrosine phosphatase dephosphorylates PGP to form phosphatidylglycerol (PG). Last, cardiolipin synthase catalyzes the synthesis of cardiolipin by transferring a phosphatidyl group from a second CDP-diacylglycerol to PG. It requires a divalent metal cation cofactor.